Aminobenzoate degradation in Paraglaciecola psychrophila 170
Subsystem of KBase model GCF_000347635.1, a genome-scale metabolic model of Paraglaciecola psychrophila 170. It holds 3 reactions and 8 genes.
The model file names no subsystems; reactions are grouped by the subsystem or pathway that their identifiers have in BiGG, VMH, KEGG or MetaCyc, so a group may be only a fragment of its pathway.

1. Acylamide aminohydrolase, EC 3.5.1.4
   H2O + Benzamide => NH3 + Benzoate  (cytosol)
   Genes: C427_RS22555

2. 4-Nitrophenyl phosphate phosphohydrolase, EC 3.1.3.1, 3.1.3.2, 3.1.3.41
   H2O + 4-Nitrophenyl phosphate => Phosphate + PNP  (cytosol)
   Genes: C427_RS18470 and C427_RS17560 and C427_RS04965 and C427_RS08400 and C427_RS23270 and C427_RS21520 and C427_RS20795

3. (S)-2-Hydroxy-2-(4-hydroxyphenyl)acetate:oxygen 1-oxidoreductase, EC 1.1.3.19
   CO2 + H2O2 + p-Hydroxybenzaldehyde => O2 + H+ + (S)-4-Hydroxymandelate  (cytosol)

Genes: C427_RS22555, C427_RS18470, C427_RS17560, C427_RS04965, C427_RS08400, C427_RS23270, C427_RS21520, C427_RS20795